Lactobacillus sp. wkB10 (Tjmoutinho/Lactobacillus): Fatty acid elongation
Organism: Lactobacillus sp. wkB10
6 reactions and 1 gene.
The model file names no subsystems; reactions are grouped by the subsystem or pathway that their identifiers have in BiGG, VMH, KEGG or MetaCyc, so a group may be only a fragment of its pathway.

1. Hexanoyl-CoA:acetyl-CoA C-acyltransferase (rxn03248_c), EC 2.3.1.16
   Acetyl-CoA + Hexanoyl-CoA <-> CoA + 3-Oxooctanoyl-CoA  (cytosol)
   Genes: 1545701_._3_._peg_._109

2. Octanoyl-CoA:acetyl-CoA C-acyltransferase (rxn02680_c), EC 2.3.1.16
   Acetyl-CoA + Octanoyl-CoA <-> CoA + 3-Oxodecanoyl-CoA  (cytosol)
   Genes: 1545701_._3_._peg_._109

3. myristoyl-CoA:acetylCoA C-myristoyltransferase (rxn02804_c), EC 2.3.1.155, 2.3.1.16
   Acetyl-CoA + Myristoyl-CoA <-> CoA + 3-Oxopalmitoyl-CoA  (cytosol)
   Genes: 1545701_._3_._peg_._109

4. Decanoyl-CoA:acetyl-CoA C-acyltransferase (rxn03243_c), EC 2.3.1.16
   Acetyl-CoA + Decanoyl-CoA <-> CoA + 3-Oxododecanoyl-CoA  (cytosol)
   Genes: 1545701_._3_._peg_._109

5. butanoyl-CoA:acetyl-CoA C-butanoyltransferase (rxn00874_c), EC 2.3.1.16, 2.3.1.9
   Acetyl-CoA + Butyryl-CoA <-> CoA + 3-Oxohexanoyl-CoA  (cytosol)
   Genes: 1545701_._3_._peg_._109 or 1545701_._3_._peg_._109

6. Lauroyl-CoA:acetyl-CoA C-acyltransferase (rxn06510_c), EC 2.3.1.16
   Acetyl-CoA + Lauroyl-CoA <-> CoA + 3-Oxotetradecanoyl-CoA  (cytosol)
   Genes: 1545701_._3_._peg_._109